Folate metabolism in an organism or community that the file does not name
Subsystem of Leaf371 (apachecolab/GEM-Generation-Pipeline), a genome-scale metabolic model of an organism or community that the file does not name. It holds 21 reactions and 20 genes.

reaction | equation | compartment | EC | gene rule | PMID
4-amino-4-deoxychorismate synthase | Chorismate + L-Glutamine => 4-amino-4-deoxychorismate + L-Glutamate | cytosol | 2.6.1.85 | WP_062595845.1 | -
4-aminobenzoate synthase | 4-amino-4-deoxychorismate => 4-Aminobenzoate + H+ + Pyruvate | cytosol | 4.1.3.38 | WP_062595845.1 | -
Dihydropteroate synthase | 2 Amino 4 hydroxy 6 hydroxymethyl 7 8 dihydropteridine + 4-Aminobenzoate => Dihydropteroate + H_2O | cytosol | - | WP_062592936.1 | -
Dihydrofolate synthase | ATP + Dihydropteroate + L-Glutamate => ADP + 7,8-Dihydrofolate + H+ + Phosphate | cytosol | 6.3.2.12, 6.3.2.17 | WP_062593519.1 | -
Dihydrofolate reductase | 7,8-Dihydrofolate + H+ + Nicotinamide adenine dinucleotide phosphate - reduced <=> Nicotinamide adenine dinucleotide phosphate + 5,6,7,8-Tetrahydrofolate | cytosol | 1.5.1.3 | WP_062592529.1 or WP_062592936.1 or WP_062594903.1 | -
Glycine Cleavage System | Glycine + Nicotinamide adenine dinucleotide + 5,6,7,8-Tetrahydrofolate => CO_2 + 5,10-Methylenetetrahydrofolate + Nicotinamide adenine dinucleotide - reduced + Ammonium | cytosol | 1.4.4.2, 1.8.1.4, 2.1.2.10 | WP_062593452.1 or (WP_062473564.1 and WP_062593452.1) or (WP_062473564.1 and WP_062593075.1 and WP_062593452.1) | -
Methylenetetrahydrofolate dehydrogenase (NADP) | 5,10-Methylenetetrahydrofolate + Nicotinamide adenine dinucleotide phosphate <=> 5,10-Methenyltetrahydrofolate + Nicotinamide adenine dinucleotide phosphate - reduced | cytosol | 1.5.1.5 | WP_062595553.1 | -
Methenyltetrahydrofolate cyclohydrolase | H_2O + 5,10-Methenyltetrahydrofolate <=> 10-Formyltetrahydrofolate + H+ | cytosol | 1.5.1.15, 3.5.4.9 | WP_062595553.1 | -
Methylenetetrahydrofolate dehydrogenase  NAD | 5,10-Methylenetetrahydrofolate + Nicotinamide adenine dinucleotide => 5,10-Methenyltetrahydrofolate + Nicotinamide adenine dinucleotide - reduced | cytosol | 1.5.1.15 | WP_062596913.1 | -
5,10-methylenetetrahydrofolate reductase (NADH) | 2 H+ + 5,10-Methylenetetrahydrofolate + Nicotinamide adenine dinucleotide - reduced => 5-Methyltetrahydrofolate + Nicotinamide adenine dinucleotide | cytosol | 1.5.1.20 | WP_062592430.1 or WP_062595632.1 | -
5 10 methylenetetrahydrofolatereductase  NADPH | 2 H+ + 5,10-Methylenetetrahydrofolate + Nicotinamide adenine dinucleotide phosphate - reduced => 5-Methyltetrahydrofolate + Nicotinamide adenine dinucleotide phosphate | cytosol | 1.5.1.20 | WP_062595632.1 | -
Alkaline phosphatase  Dihydroneopterin | 2-Amino-4-hydroxy-6-(erythro-1,2,3-trihydroxypropyl)dihydropteridine triphosphate + 3 H_2O => Dihydroneopterin + 2 H+ + 3 Phosphate | cytosol | 3.1.3.1 | WP_062596925.1 | -
Dihydroneopterin aldolase reversible | Dihydroneopterin <=> 6-hydroxymethyl dihydropterin + Glycolaldehyde | cytosol | 4.1.2.25 | WP_062592938.1 | -
6-hydroxymethyl-dihydropterin pyrophosphokinase | 6-hydroxymethyl dihydropterin + ATP => 6-hydroxymethyl-dihydropterin pyrophosphate + AMP + H+ | cytosol | 2.7.6.3 | WP_062592939.1 | -
Dihydropteroate synthase | 4-Aminobenzoate + 6-hydroxymethyl-dihydropterin pyrophosphate => Dihydropteroate + Diphosphate | cytosol | 2.5.1.15 | WP_062592936.1 | -
Dihydroneopterin monophosphate dephosphorylase | Dihydroneopterin monophosphate + H_2O => Dihydroneopterin + Phosphate | cytosol | 3.6.1.- | WP_062593660.1 or WP_082476930.1 | -
Dihydroneopterin triphosphate pyrophosphatase | 2-Amino-4-hydroxy-6-(erythro-1,2,3-trihydroxypropyl)dihydropteridine triphosphate + H_2O => Dihydroneopterin monophosphate + H+ + Diphosphate | cytosol | 3.6.1.67 | WP_062593660.1 or WP_062594811.1 or WP_062595648.1 or WP_082476930.1 | -
Dihydropteroate synthase | 2 Amino 4 hydroxy 6 hydroxymethyl 7 8 dihydropteridine diphosphate + 4-Aminobenzoate => Dihydropteroate + Diphosphate | cytosol | 2.5.1.15 | WP_062592936.1 | -
Folate reductase | Folate + H+ + Nicotinamide adenine dinucleotide phosphate - reduced => 7,8-Dihydrofolate + Nicotinamide adenine dinucleotide phosphate | cytosol | 1.5.1.3 | WP_062592529.1 | -
5 formethyltetrahydrofolate cyclo ligase | 5-Formyltetrahydrofolate + ATP => ADP + 5,10-Methenyltetrahydrofolate + Phosphate | cytosol | 6.3.3.2 | WP_062595999.1 | -
2-amino-4-hydroxy-6-hydroxymethyldihydropteridine diphosphokinase | 2 Amino 4 hydroxy 6 hydroxymethyl 7 8 dihydropteridine + ATP => 2 Amino 4 hydroxy 6 hydroxymethyl 7 8 dihydropteridine diphosphate + AMP + H+ | cytosol | - | WP_062592939.1 | -

Genes: WP_062595845.1, WP_062596925.1, WP_062592529.1, WP_062592936.1, WP_062594903.1, WP_062593519.1, WP_062592938.1, WP_062593660.1, WP_082476930.1, WP_062594811.1, WP_062595648.1, WP_062595999.1, WP_062593452.1, WP_062473564.1, WP_062593075.1, WP_062592939.1, WP_062595553.1, WP_062596913.1, WP_062592430.1, WP_062595632.1